Organism: Saccharomyces cerevisiae
Category: Metabolite Pathway / Metabolic

## Summary
The biosynthesis of cardiolipin (CL) begins in the endoplasmic reticulum. Glycerone phosphate interacts with an NADPH resulting in the release of NADP and glycerol 3-phosphate. Glycerol 3-phosphate reacts with glycerol-3-phosphate O-acyltransferase resulting in the release of 1-acyl-sn-glycerol 3-phosphate (lysophosphatidic acid or LysoPA). The resulting compound reacts with an acyl-CoA via lysophosphatidate acyltransferase, resulting in the release of a phosphatidic acid (PA or 1,2-diacyl-sn-glycerol 3-phosphate). Phosphatidic acid is transported to the mitochondrial outer membrane. Once in, it gets transported into the mitochondrial inner membrane. The phosphatidic acid reacts with cytidine triphosphate through a phosphatidate cytidyltransferase resulting in the release of a CDP-diacylglycerol (CDP-DG). The resulting compound reacts with a glycerol 3-phosphate through a CDP-diacylglycerol-glycerol-3-phosphate 3-phosphatidyltransferase resulting in the release of cytidine monophosphate and phosphatidylglycerophosphate (PGP). PGP reacts with phosphatidylglycerophosphatase GEP4 resulting in the release of phosphatidylglycerol (PG). PG reacts with a CDP-DG through a cardiolipin synthase resulting in the release of CL and cytidine monophosphate. Cardiolipin remodelling begins with the removal of an acyl chain to form 1-monolysocardiolipin (1-MLCL) via the lipase Cld1p. This is followed by the enzyme Taz1p transferring an acyl chain from a phospholipid (e.g. phosphatidylcholine) to reform cardiolipin.

## Reactions and transport
1. Hydrogen Ion + Glycerone phosphate + NADPH => NADP + Glycerol 3-phosphate
2. (2E)-Hexadecenoyl-CoA + Glycerol 3-phosphate => Coenzyme A + 1-palmitoylglycerol 3-phosphate; catalyst: Glycerol-3-phosphate O-acyltransferase (GPT2, SCT1)
3. Palmityl-CoA + 1-palmitoylglycerol 3-phosphate => Coenzyme A + PA(14:1(11Z)/14:1(11Z)); catalyst: oleoyl-CoA: lysophosphatidate acyltransferase (LOA1, ALE1, TGL4, SLC1, TGL5)
4. Transport: PA(14:1(11Z)/14:1(11Z)) [Mitochondrial Outer Membrane] => PA(14:1(11Z)/14:1(11Z)) [Inner Membrane]; transporter: Ups1/Mdm35p heterodimer (UPS1, MDM35)
5. Transport: PA(14:1(11Z)/14:1(11Z)) [Endoplasmic Reticulum] => PA(14:1(11Z)/14:1(11Z)) [Mitochondrial Outer Membrane]; transporter: ERMES COMPLEX (MMM1, MDM12, MDM10, MDM34)
6. Cytidine triphosphate + PA(14:1(11Z)/14:1(11Z)) + Hydrogen Ion => Pyrophosphate + CDP-DG(14:1(11Z)/14:1(11Z)); catalyst: Phosphatidate cytidylyltransferase (CDS1, TAM41); EC 2.7.7.41
7. CDP-DG(14:1(11Z)/14:1(11Z)) + Glycerol 3-phosphate => Cytidine monophosphate + PGP(16:0/16:0) + Hydrogen Ion; catalyst: CDP-diacylglycerol--glycerol-3-phosphate 3-phosphatidyltransferase (PGS1); EC 2.7.8.5
8. Water + PGP(16:0/16:0) => PG(16:0/16:0) + Phosphate; catalyst: Phosphatidylglycerophosphatase GEP4, mitochondrial (GEP4); EC 3.1.3.27
9. PG(16:0/16:0) + CDP-DG(18:1(11Z)/26:1(11Z)) => Cytidine monophosphate + Hydrogen Ion + CL(14:1(11Z)/14:1(11Z)/18:1(11Z)/26:1(11Z)); catalyst: Cardiolipin synthase (CMP-forming) (CRD1); EC 2.7.8.41
10. CL(14:1(11Z)/14:1(11Z)/18:1(11Z)/26:1(11Z)) => CL(14:1(11Z)/14:1(11Z)/18:1(11Z)/26:1(11Z)) (the change is not specified)
11. CL(14:1(11Z)/14:1(11Z)/18:1(11Z)/26:1(11Z)) => 1-MLCL(0:0/16:0/16:0/16:0); catalyst: lipase Cldp1 (CENPK1137D_3078)
12. 1-MLCL(0:0/16:0/16:0/16:0) => 2-MLCL(16:0/16:0/16:0/0:0)
13. 2-MLCL(16:0/16:0/16:0/0:0) => 2-MLCL(16:0/16:0/16:0/0:0) (the change is not specified)
14. 2-MLCL(16:0/16:0/16:0/0:0) => CL(14:1(11Z)/14:1(11Z)/18:1(11Z)/26:1(11Z)); catalyst: transacylase Taz1p (CENPK1137D_1833)

## Proteins
Glycerol-3-phosphate O-acyltransferase 2 (GPT2, P36148); Glycerol-3-phosphate O-acyltransferase 1 (SCT1, P32784); acyl-CoA:lyso-phospholipid acyltransferase (ALE1, Q08548); Probable 1-acyl-sn-glycerol-3-phosphate acyltransferase (SLC1, P33333); Lipase 4 (TGL4, P36165); Lysophosphatidic acid:oleoyl-CoA acyltransferase 1 (LOA1, Q06508); Lipase 5 (TGL5, Q12043); CDP-diacylglycerol--glycerol-3-phosphate 3-phosphatidyltransferase (PGS1, P25578); Phosphatidate cytidylyltransferase, mitochondrial (TAM41, P53230); Phosphatidylglycerophosphatase GEP4, mitochondrial (GEP4, P38812); Protein UPS1, mitochondrial (UPS1, Q05776); Mitochondrial distribution and morphology protein 34 (MDM34, P53083); Phosphatidate cytidylyltransferase (CDS1, P38221); Mitochondrial distribution and morphology protein 35 (MDM35, O60200); Maintenance of mitochondrial morphology protein 1 (MMM1, P41800); Mitochondrial distribution and morphology protein 10 (MDM10, P18409); Mitochondrial distribution and morphology protein 12 (MDM12, Q92328); Cardiolipin synthase (CMP-forming) (CRD1, Q07560); lipase Cldp1 (CENPK1137D_3078, N1P9W4); transacylase Taz1p (CENPK1137D_1833, N1NWI7)

## Metabolites
(2E)-Hexadecenoyl-CoA; 1-MLCL(0:0/16:0/16:0/16:0); 1-palmitoylglycerol 3-phosphate; 2-MLCL(16:0/16:0/16:0/0:0); CDP-DG(14:1(11Z)/14:1(11Z)); CDP-DG(18:1(11Z)/26:1(11Z)); CL(14:1(11Z)/14:1(11Z)/18:1(11Z)/26:1(11Z)); Coenzyme A; Cytidine monophosphate; Cytidine triphosphate; Glycerol 3-phosphate; Glycerone phosphate; Hydrogen Ion; NADP; NADPH; PA(14:1(11Z)/14:1(11Z)); PG(16:0/16:0); PGP(16:0/16:0); Palmityl-CoA; Phosphate; Pyrophosphate; Water

## References
PMID 8196651, PMID 7961476, PMID 15210723, PMID 7476212, PMID 8789261, PMID 9169874, PMID 11544256, PMID 8196765, PMID 24374639, PMID 7608137, PMID 1332308, PMID 8972579, PMID 820316

Pathway: Cardiolipin Biosynthesis CL(14:1(11Z)/14:1(11Z)/18:1(11Z)/26:1(11Z)) (SMP0008610, PW009468)